Alanine, aspartate and glutamate metabolism in Nocardia brasiliensis ATCC 700358
Subsystem of Path2Models BMID000000142082, a genome-scale metabolic model of Nocardia brasiliensis ATCC 700358. It holds 30 reactions and 44 genes.
The model assigns no subsystems; reactions are grouped by the KEGG pathway of their KEGG reaction, so a group may be only a fragment of its pathway. Arrows are two-way because the pipeline did not curate directions.

1. 5-phosphoribosylamine:diphosphate phospho-alpha-D-ribosyltransferase (glutamate-amidating), EC 2.4.2.14
   H2O + L-glutamine zwitterion + 5-phosphoribosyl diphosphate <=> diphosphate(3-) + 5-phosphonato-D-ribosylaminium(1-) + L-glutamate  (intracellular)
   Genes: O3I_003225

2. hydrogen-carbonate:L-glutamine amido-ligase (ADP-forming, carbamate-phosphorylating), EC 6.3.5.5
   H2O + 2 ATP + L-glutamine zwitterion + bicarbonate <=> 2 H(+) + carbamoyl phosphate(2-) + 2 ADP + L-glutamate + phosphate  (intracellular)
   Genes: O3I_028240 or O3I_028245

3. carbamoyl-phosphate:L-aspartate carbamoyltransferase, EC 2.1.3.2
   H(+) + N-carbamoyl-L-aspartate(2-) + phosphate <=> carbamoyl phosphate(2-) + L-aspartate(1-)  (intracellular)
   Genes: O3I_028260

4. IMP:L-aspartate ligase (GDP-forming), EC 6.3.4.4
   H(+) + IMP(2-) + L-aspartate(1-) + GTP <=> 2 H(+) + GDP(2-) + N(6)-(1,2-dicarboxylatoethyl)-AMP(4-) + phosphate  (intracellular)
   Genes: O3I_028665 or O3I_040105

5. N6-(1,2-dicarboxyethyl)AMP AMP-lyase (fumarate-forming), EC 4.3.2.2
   AMP + fumarate(2-) <=> N(6)-(1,2-dicarboxylatoethyl)-AMP(4-)  (intracellular)
   Genes: O3I_003065 or O3I_007920

6. L-aspartate:L-glutamine amido-ligase (AMP-forming), EC 6.3.5.4
   H2O + ATP + L-glutamine zwitterion + L-aspartate(1-) <=> H(+) + diphosphate(3-) + AMP + L-asparagine zwitterion + L-glutamate  (intracellular)
   Genes: O3I_011385 or O3I_019325 or O3I_021250 or O3I_037895 or O3I_000265 or O3I_000270

7. L-aspartate:ammonia ligase (AMP-forming), EC 6.3.1.1, 6.3.5.4
   H(+) + diphosphate(3-) + AMP + L-asparagine zwitterion <=> NH4(+) + ATP + L-aspartate(1-)  (intracellular)
   Genes: O3I_011385 or O3I_019325 or O3I_021250 or O3I_037895

8. L-Aspartic acid:oxygen oxidoreductase (deaminating), EC 1.4.3.15, 1.4.3.16, 1.4.3.2
   H2O + dioxygen + L-aspartate(1-) <=> NH4(+) + hydrogen peroxide + oxaloacetate  (intracellular)
   Genes: O3I_012205

9. L-Alanine:NAD+ oxidoreductase (deaminating), EC 1.4.1.1
   H2O + L-alanine zwitterion + NAD(+) <=> H(+) + NADH(2-) + NH4(+) + pyruvate  (intracellular)
   Genes: O3I_010965 or O3I_016460 or O3I_010440 or O3I_020395 or O3I_040410

10. Succinate-semialdehyde:NAD+ oxidoreductase, EC 1.2.1.16, 1.2.1.24
   2 H(+) + NADH(2-) + succinate(2-) <=> 4-oxobutanoate + H2O + NAD(+)  (intracellular)
   Genes: O3I_020190 or O3I_022535 or O3I_026075 or O3I_027170 or O3I_030440 or O3I_037715

11. L-glutamate:NAD+ oxidoreductase (transaminating), EC 1.4.1.14
   H(+) + NADH(2-) + 2-oxoglutarate + L-glutamine zwitterion <=> NAD(+) + 2 L-glutamate  (intracellular)
   Genes: O3I_000265 or O3I_000270 or O3I_008585 or O3I_034065 or O3I_011385 or O3I_019325 or O3I_021250 or O3I_037895

12. L-Aspartate:2-oxoglutarate aminotransferase, EC 2.6.1.1
   oxaloacetate + L-glutamate <=> 2-oxoglutarate + L-aspartate(1-)  (intracellular)
   Genes: O3I_034065 or O3I_020395 or O3I_040410

13. L-Alanine:2-oxoglutarate aminotransferase, EC 2.6.1.2
   pyruvate + L-glutamate <=> 2-oxoglutarate + L-alanine zwitterion  (intracellular)
   Genes: O3I_020395 or O3I_040410 or O3I_010440 or O3I_010965 or O3I_016460 or O3I_034065

14. L-Glutamate:NADP+ oxidoreductase (transaminating), EC 1.4.1.13
   H(+) + 2-oxoglutarate + L-glutamine zwitterion + NADPH <=> NADP(+) + 2 L-glutamate  (intracellular)
   Genes: O3I_000265 or O3I_000270 or O3I_008585 or O3I_034065 or O3I_011385 or O3I_019325 or O3I_021250 or O3I_037895

15. L-glutamate:NAD+ oxidoreductase (deaminating), EC 1.4.1.2, 1.4.1.3, 1.4.1.4
   H2O + NAD(+) + L-glutamate <=> H(+) + NADH(2-) + NH4(+) + 2-oxoglutarate  (intracellular)
   Genes: O3I_008585 or O3I_000265 or O3I_000270 or O3I_034065

16. 4-aminobutanoate:2-oxoglutarate aminotransferase, EC 2.6.1.19
   4-oxobutanoate + L-glutamate <=> 4-aminobutanoate + 2-oxoglutarate  (intracellular)
   Genes: O3I_022530 or O3I_030445

17. L-glutamate 1-carboxy-lyase (4-aminobutanoate-forming), EC 4.1.1.15, 4.1.1.19
   H(+) + L-glutamate <=> CO(2) + 4-aminobutanoate  (intracellular)
   Genes: O3I_003125

18. 4-aminobutyrate transaminase (pyruvate dependent), EC 2.6.1.-, 2.6.1.96
   4-oxobutanoate + L-alanine zwitterion <=> 4-aminobutanoate + pyruvate  (intracellular)
   Genes: O3I_022530 or O3I_030445

19. L-Alanine:glyoxylate aminotransferase, EC 2.6.1.44
   pyruvate + glycine <=> L-alanine zwitterion + glyoxylate  (intracellular)
   Genes: O3I_010440 or O3I_010965 or O3I_016460 or O3I_020395 or O3I_040410

20. L-alanine:oxaloacetate aminotransferase, EC 2.6.1.12
   pyruvate + L-aspartate(1-) <=> L-alanine zwitterion + oxaloacetate  (intracellular)
   Genes: O3I_010440 or O3I_010965 or O3I_016460 or O3I_020395 or O3I_040410

21. L-Glutamate:NADP+ oxidoreductase (deaminating), EC 1.4.1.13, 1.4.1.2, 1.4.1.3, 1.4.1.4
   H2O + NADP(+) + L-glutamate <=> H(+) + NH4(+) + 2-oxoglutarate + NADPH  (intracellular)
   Genes: O3I_000265 or O3I_000270 or O3I_008585 or O3I_034065

22. L-Glutamate:ammonia ligase (ADP-forming), EC 6.3.1.2
   H(+) + L-glutamine zwitterion + ADP + phosphate <=> NH4(+) + ATP + L-glutamate  (intracellular)
   Genes: O3I_009235 or O3I_011140 or O3I_011220 or O3I_019320 or O3I_032590 or O3I_029375

23. L-Glutamine amidohydrolase, EC 1.4.1.13, 1.4.7.1, 3.5.1.2, 3.5.1.38, 4.3.3.6, 6.3.5.4, 6.3.5.5
   H2O + L-glutamine zwitterion <=> NH4(+) + L-glutamate  (intracellular)
   Genes: O3I_029375 or O3I_009235 or O3I_011140 or O3I_011220 or O3I_019320 or O3I_032590

24. (S)-1-pyrroline-5-carboxylate:NAD+ oxidoreductase, EC 1.5.1.-, 1.5.1.12
   2 H2O + (S)-1-pyrroline-5-carboxylate + NAD(+) <=> H(+) + NADH(2-) + L-glutamate  (intracellular)
   Genes: O3I_016510 or O3I_035900

25. (S)-1-pyrroline-5-carboxylate:NADP+ oxidoreductase, EC 1.5.1.12
   2 H2O + (S)-1-pyrroline-5-carboxylate + NADP(+) <=> H(+) + NADPH + L-glutamate  (intracellular)
   Genes: O3I_016510 or O3I_035900

26. L-glutamine:D-fructose-6-phosphate isomerase (deaminating), EC 2.6.1.16
   L-glutamine zwitterion + beta-D-fructofuranose 6-phosphate(2-) <=> 2-ammonio-2-deoxy-D-glucopyranose 6-phosphate(1-) + L-glutamate  (intracellular)
   Genes: O3I_004965 or O3I_018765 or O3I_033860

27. L-Asparagine amidohydrolase, EC 3.5.1.1, 3.5.1.38, 3.5.5.4
   NH4(+) + L-aspartate(1-) <=> L-asparagine zwitterion + H2O  (intracellular)
   Genes: O3I_011385 or O3I_019325 or O3I_021250 or O3I_037895

28. Succinate-semialdehyde:NADP+ oxidoreductase, EC 1.2.1.16, 1.2.1.79
   2 H(+) + succinate(2-) + NADPH <=> 4-oxobutanoate + H2O + NADP(+)  (intracellular)
   Genes: O3I_020190 or O3I_022535 or O3I_026075 or O3I_027170 or O3I_030440 or O3I_037715

29. L-Citrulline:L-aspartate ligase (AMP-forming), EC 6.3.4.5
   H(+) + diphosphate(3-) + AMP + (N(omega)-L-arginino)succinate(1-) <=> L-citrulline zwitterion + ATP + L-aspartate(1-)  (intracellular)
   Genes: O3I_013545

30. 2-(Nomega-L-arginino)succinate arginine-lyase (fumarate-forming), EC 4.3.2.1
   L-argininium(1+) + fumarate(2-) <=> (N(omega)-L-arginino)succinate(1-)  (intracellular)
   Genes: O3I_013555